# Two-component system - Limnohabitans sp. TEGF004
KEGG pathway limt02020
Organism: Limnohabitans sp. TEGF004 (Prokaryotes > Bacteria > Betaproteobacteria > Limnohabitans)
Genes are placed on KEGG's reference pathway by orthology. The organism may not use every step.
Only part of this genome's gene assignments is listed here.
Class: Environmental Information Processing > Signal transduction

## Interactions and regulation (reference wiring, genes placed by orthology)
  Orthophosphate is linked to phoR (relation type not given).
  phoR activates phoB by phosphorylation.
  pmrA/basR induces expression of motA1.
  glnD activates glnB_1/glnB_2.
  glnB_1/glnB_2 activates glnL.
  glnL activates ntrC by phosphorylation.
  ntrC induces expression of glnA.
  Nitrogen is linked to glnL (relation type not given).
  dctR induces expression of LTEGF4_09530 [dctP]/LTEGF4_16170 [dctP] and LTEGF4_09700 [dctQ]/LTEGF4_11610 [dctQ]/LTEGF4_17630 [dctQ].

## Genes
  fixN (LTEGF4_07570): cytochrome c oxidase cbb3-type subunit I [K00404; EC 7.1.1.9]
  petA (LTEGF4_22180): ubiquinol-cytochrome c reductase iron-sulfur subunit [K00411; EC 7.1.1.8]
  petB (LTEGF4_22170): ubiquinol-cytochrome c reductase cytochrome b subunit [K00412]
  petC (LTEGF4_22160): ubiquinol-cytochrome c reductase cytochrome c1 subunit [K00413]
  glnD (LTEGF4_12320): [protein-PII] uridylyltransferase [K00990; EC 2.7.7.59]
  glnA (LTEGF4_15940): glutamine synthetase [K01915; EC 6.3.1.2]
  pstS (LTEGF4_14500): phosphate transport system substrate-binding protein [K02040]
  dnaA (LTEGF4_00010): chromosomal replication initiator protein [K02313]
  motA1 (LTEGF4_04220): chemotaxis protein MotA [K02556]
  rpoN (LTEGF4_23760): RNA polymerase sigma-54 factor [K03092]
  glnB_1 (LTEGF4_11840): nitrogen regulatory protein P-II 1 [K04751]
  glnB_2 (LTEGF4_13550): nitrogen regulatory protein P-II 1 [K04751]
  LTEGF4_05650: 5-hydroxyisourate hydrolase [K07127; EC 3.5.2.17]
  msrP (LTEGF4_22640): methionine sulfoxide reductase catalytic subunit [K07147; EC 1.8.-.-]
  phoR (LTEGF4_14440): two-component system, OmpR family, phosphate regulon sensor histidine kinase PhoR [K07636; EC 2.7.13.3]
  phoB (LTEGF4_14450): two-component system, OmpR family, phosphate regulon response regulator PhoB [K07657]
  pmrA (LTEGF4_00630): two-component system, OmpR family, response regulator QseB [K07666]
  basR (LTEGF4_05420): two-component system, OmpR family, response regulator QseB [K07666]
  glnL (LTEGF4_15920): two-component system, NtrC family, nitrogen regulation sensor histidine kinase GlnL [K07708; EC 2.7.13.3]
  ntrC (LTEGF4_15910): two-component system, NtrC family, nitrogen regulation response regulator GlnG [K07712]
  gltI (LTEGF4_03440): glutamate/aspartate transport system substrate-binding protein [K10001]
  gltJ (LTEGF4_03450): glutamate/aspartate transport system permease protein [K10003]
  LTEGF4_03470: amino acid ABC transporter ATP-binding protein [K10004; EC 7.4.2.1]
  LTEGF4_09530: ABC transporter substrate-binding protein [K11688]
  LTEGF4_16170: C4-dicarboxylate ABC transporter [K11688]
  LTEGF4_09700: ABC transporter permease [K11689]
  LTEGF4_11610: 2,3-diketo-L-gulonate TRAP transporter small permease YiaM [K11689]
  LTEGF4_17630: C4-dicarboxylate ABC transporter [K11689]
  dctR (LTEGF4_24680): two-component system, LuxR family, response regulator DctR [K11712]
